Glyoxylate and dicarboxylate metabolism in Staphylococcus aureus M1510
Subsystem of AGORA2 Staphylococcus aureus M1510, a genome-scale metabolic model of Staphylococcus aureus M1510, version 2.01. It holds 7 reactions and 9 genes.

1. Formate Dehydrogenase (FDH), EC 1.2.1.2
   Formate + NAD+ → CO2 + NADH  (cytosol)
   Genes: WWS_RS15690 or WWS_RS04775 or WWS_RS15550
   Rhea 15988; KEGG R00519; MetaNetX MNXR99475

2. Glycoaldehyde:CO2 ligase (GCALDL), EC 4.1.1.40
   CO2 + glycolaldehyde → H+ + 3-hydroxypyruvate  (cytosol)
   MetaNetX MNXR3013

3. glu-L[c]:ferredoxin oxidoreductase (transaminating) (GLFRDO), EC 1.4.7.1
   Oxidized ferredoxin + 2 L-glutamate ⇌ 2-Oxoglutarate + Reduced ferredoxin + L-glutamine  (cytosol)
   Genes: 1169277.3.2450_5.peg
   MetaNetX MNXR35431

4. Glyoxylate Oxidase (GLXO1)
   glyoxylate + H2O + NAD+ → 2 H+ + NADH + oxalate(2-)  (cytosol)
   Genes: WWS_RS14785 or WWS_RS13775
   MetaNetX MNXR100304

5. Glycolate dehydrogenase (NAD) (GLYCLTDx), EC 1.1.1.26
   glyoxylate + H+ + NADH → glycolate + NAD+  (cytosol)
   Genes: (WWS_RS08150 or WWS_RS15665) and (WWS_RS15665 or WWS_RS08150)
   MetaNetX MNXR2759

6. Glycolate Dehydrogenase (NADP) (GLYCLTDy), EC 1.1.1.79
   glyoxylate + H+ + NADPH → glycolate + NADP+  (cytosol)
   Genes: (WWS_RS08150 or WWS_RS15665) and (WWS_RS08150 or WWS_RS15665)
   Rhea 10995; KEGG R00465; MetaNetX MNXR100332

7. Phosphoglycolate Phosphatase (PGLYCP), EC 3.1.3.18
   2-phosphonatoglycolate(3-) + H2O → glycolate + phosphate  (cytosol)
   Genes: WWS_RS15745
   MetaNetX MNXR4193